Nicotinate and nicotinamide metabolism in Lactiplantibacillus plantarum
Subsystem of Lactobacillus plantarum strain P14 (Tjmoutinho/Lactobacillus), a genome-scale metabolic model of Lactiplantibacillus plantarum. It holds 8 reactions and 9 genes.
The model file names no subsystems; reactions are grouped by the subsystem or pathway that their identifiers have in BiGG, VMH, KEGG or MetaCyc, so a group may be only a fragment of its pathway.

1. Nicotinamide amidohydrolase (rxn00938_c), EC 3.5.1.19, 3.5.1.4
   H2O + Nicotinamide => NH3 + Niacin  (cytosol)
   Genes: 1590_._351_._peg_._2330

2. Nicotinate D-ribonucleotide:diphosphate phosphoribosyltransferase (rxn01265_c), EC 2.4.2.11
   PPi + Nicotinate ribonucleotide <=> PRPP + Niacin  (cytosol)
   Genes: 1590_._351_._peg_._2200 or 1590_._351_._peg_._3067

3. Nicotinate-nucleotide:pyrophosphate phosphoribosyltransferase (carboxylating) (rxn02402_c), EC 2.4.2.19
   H+ + PRPP + Quinolinate => CO2 + PPi + Nicotinate ribonucleotide  (cytosol)
   Genes: 1590_._351_._peg_._2620

4. ATP:nicotinamide-nucleotide adenylyltransferase (rxn02155_c), EC 2.7.7.1, 2.7.7.18
   ATP + Nicotinate ribonucleotide <=> PPi + Deamido-NAD  (cytosol)
   Genes: 1590_._351_._peg_._219 or 1590_._351_._peg_._219

5. deamido-NAD+:ammonia ligase (AMP-forming) (rxn00138_c), EC 6.3.1.5, 6.3.5.1
   ATP + NH3 + Deamido-NAD => NAD + PPi + AMP + 2 H+  (cytosol)
   Genes: 1590_._351_._peg_._3066

6. ATP:N-ribosylnicotinamide 5'-phosphotransferase (rxn01671_c), EC 2.7.1.22
   ATP + N-Ribosylnicotinamide <=> ADP + H+ + Nicotinamide ribonucleotide  (cytosol)
   Genes: 1590_._351_._peg_._2787 or 1590_._351_._peg_._653

7. ATP:nicotinamide-nucleotide adenylyltransferase (rxn00105_c), EC 2.7.7.1, 2.7.7.18
   ATP + Nicotinamide ribonucleotide <=> NAD + PPi  (cytosol)
   Genes: 1590_._351_._peg_._219

8. ATP:NAD+ 2'-phosphotransferase (rxn00077_c), EC 2.7.1.23
   ATP + NAD <=> NADP + ADP + H+  (cytosol)
   Genes: 1590_._351_._peg_._827

Genes: 1590_._351_._peg_._2620, 1590_._351_._peg_._2330, 1590_._351_._peg_._219, 1590_._351_._peg_._2200, 1590_._351_._peg_._3067, 1590_._351_._peg_._2787, 1590_._351_._peg_._653, 1590_._351_._peg_._827, 1590_._351_._peg_._3066